Lactobacillus herbarum strain TCF032-E4 (Tjmoutinho/Lactobacillus): Sphingolipid metabolism
Organism: Lactiplantibacillus herbarum
4 reactions and 3 genes.
The model file names no subsystems; reactions are grouped by the subsystem or pathway that their identifiers have in BiGG, VMH, KEGG or MetaCyc, so a group may be only a fragment of its pathway.

reaction | equation | compartment | EC | gene rule | PMID
rxn11567_c: beta-D-Galactosyl-1,4-beta-D-glucosylceramide galactohydrolase | H2O + LacCer <=> Galactose + Glucocerebroside | cytosol | 3.2.1.23 | 1670446_._3_._peg_._1430 | -
rxn02409_c: beta-D-Galactosyl-1,4-beta-D-glucosylceramide galactohydrolase | H2O + LacCer <=> beta D-Galactose + Glucocerebroside | cytosol | 3.2.1.23 | 1670446_._3_._peg_._1430 | -
rxn01844_c: Sphingomyelin cholinephosphohydrolase | H2O + Sphingomyelin <=> H+ + Ceramide + Phosphocholine | cytosol | 3.1.4.12 | 1670446_._3_._peg_._1849 | -
rxn01414_c: CDPcholine:sphingosine cholinephosphotransferase | CDPcholine + Sphingoid <=> CMP + H+ + Sphingosyl-phosphocholine | cytosol | 2.7.8.10 | 1670446_._3_._peg_._1109 | -

Genes: 1670446_._3_._peg_._1430, 1670446_._3_._peg_._1849, 1670446_._3_._peg_._1109